# Cardiolipin Biosynthesis CL(i-12:0/a-17:0/18:2(9Z,11Z)/i-18:0)[rac] (SMP0546539)

Organism: Bos taurus
Category: Metabolite Pathway / Metabolic
Propagated by homology from SMP0366986

## Description
Cardiolipin (CL) is an important component of the inner mitochondrial membrane where it constitutes about 20% of the total lipid composition. It is essential for the optimal function of numerous enzymes that are involved in mitochondrial energy metabolism (Wikipedia). Cardiolipin biosynthesis occurs mainly in the mitochondria, but there also exists an alternative synthesis route for CDP-diacylglycerol that takes place in the endoplasmic reticulum. This second route may supplement this pathway. All membrane-localized enzymes are coloured dark green in the image. First, dihydroxyacetone phosphate (or glycerone phosphate) from glycolysis is used by the cytosolic enzyme glycerol-3-phosphate dehydrogenase [NAD(+)] to synthesize sn-glycerol 3-phosphate. Second, the mitochondrial outer membrane enzyme glycerol-3-phosphate acyltransferase esterifies an acyl-group to the sn-1 position of sn-glycerol 3-phosphate to form 1-acyl-sn-glycerol 3-phosphate (lysophosphatidic acid or LPA). Third, the enzyme 1-acyl-sn-glycerol-3-phosphate acyltransferase converts LPA into phosphatidic acid (PA or 1,2-diacyl-sn-glycerol 3-phosphate) by esterifying an acyl-group to the sn-2 position of the glycerol backbone. PA is then transferred to the inner mitochondrial membrane to continue cardiolipin synthesis. Fourth, magnesium-dependent phosphatidate cytidylyltransferase catalyzes the conversion of PA into CDP-diacylglycerol. Fifth, CDP-diacylglycerol--glycerol-3-phosphate 3-phosphatidyltransferase synthesizes phosphatidylglycerophosphate (PGP). Sixth, phosphatidylglycerophosphatase and protein-tyrosine phosphatase dephosphorylates PGP to form phosphatidylglycerol (PG). Last, cardiolipin synthase catalyzes the synthesis of cardiolipin by transferring a phosphatidyl group from a second CDP-diacylglycerol to PG. It requires a divalent metal cation cofactor.

## Reactions among these elements
1. Dihydroxyacetone phosphate + NADH => Glycerol 3-phosphate + NAD; catalysed by Glycerol-3-phosphate dehydrogenase [NAD(+)], cytoplasmic (GPD1)
2. Isododecanoyl-CoA + Glycerol 3-phosphate => Coenzyme A + LysoPA(i-12:0/0:0); catalysed by Glycerol-3-phosphate acyltransferase
3. LysoPA(i-12:0/0:0) + Anteisoheptadecanoyl-CoA => PA(i-12:0/a-17:0) + Coenzyme A; catalysed by 1-Acyl-sn-glycerol-3-phosphate acyltransferase epsilon
4. Cytidine triphosphate + PA(i-12:0/a-17:0) => Pyrophosphate + CDP-DG(i-12:0/a-17:0); catalysed by Phosphatidate cytidylyltransferase 2
5. CDP-DG(i-12:0/a-17:0) + Glycerol 3-phosphate => PGP(i-12:0/a-17:0) + Cytidine monophosphate; catalysed by CDP-diacylglycerol--glycerol-3-phosphate 3-phosphatidyltransferase, mitochondrial

## Proteins
Glycerol-3-phosphate dehydrogenase [NAD(+)], cytoplasmic (GPD1, Q5EA88); Glycerol-3-phosphate dehydrogenase [NAD(+)], cytoplasmic (GPD1, Q2HJE6); Phosphatidate cytidylyltransferase 2 (CDS2, A0JNC1); CDP-diacylglycerol--glycerol-3-phosphate 3-phosphatidyltransferase, mitochondrial (PGS1, Q2KJ28); Glycerol-3-phosphate acyltransferase; 1-Acyl-sn-glycerol-3-phosphate acyltransferase epsilon; Phosphatidylglycerophosphatase and protein-tyrosine phosphatase 1; Cardiolipin synthase

## Genes in the diagram
GPAM, AGPAT4, PTPMT1, CRLS1

## Metabolites
Anteisoheptadecanoyl-CoA; CDP-DG(18:2(9Z,11Z)/i-18:0); CDP-DG(i-12:0/a-17:0); Coenzyme A; Cytidine monophosphate; Cytidine triphosphate; Dihydroxyacetone phosphate; Glycerol 3-phosphate; Hydrogen Ion; Isododecanoyl-CoA; LysoPA(i-12:0/0:0); NAD; NADH; PA(i-12:0/a-17:0); PG(16:0/16:0); PGP(i-12:0/a-17:0); Phosphate; Pyrophosphate; Water

## References
PMID 16305752, PMID 16276094, PMID 19393038